TMFA_model (ankueken/SCC): Pyruvate Metabolism
Organism: Escherichia coli str. K-12 substr. MG1655
9 reactions and 22 genes.

reaction | equation | compartment | EC | gene rule | PMID
ACKr: acetate kinase | Acetate + ATP + H+ <-> Acetyl phosphate + ADP | cytosol | 2.7.2.1 | tdcD or ackA or purT | -
PTAr: phosphotransacetylase | Acetyl-CoA + H+ + Phosphate <-> Acetyl phosphate + CoA | cytosol | 2.3.1.8 | pta or eutD | -
ACS: acetyl-CoA synthetase | Acetate + ATP + CoA + H+ -> Acetyl-CoA + AMP + Diphosphate | cytosol | 6.2.1.1 | acs | -
ACALD: acetaldehyde dehydrogenase (acetylating) | Acetaldehyde + CoA + NAD+ <-> Acetyl-CoA + H+ + NADH | cytosol | 1.2.1.10 | mhpF or adhE | -
POR5: pyruvate synthase | CoA + 2 flavodoxin semi oxidized + H+ + Pyruvate <-> Acetyl-CoA + CO2 + 2 Flavodoxin reduced | cytosol | 1.2.7.1 | (fldA and ydbK) or (fldB and ydbK) | -
ALCD2x: alcohol dehydrogenase (ethanol) | Ethanol + NAD+ <-> Acetaldehyde + H+ + NADH | cytosol | 1.1.1.1 | adhP or adhE or frmA | -
LDH_D: D-lactate dehydrogenase | D-Lactate + NAD+ <-> H+ + NADH + Pyruvate | cytosol | 1.1.1.28 | dld or ldhA | -
PFL: pyruvate formate lyase | CoA + Pyruvate -> Acetyl-CoA + Formate | cytosol | 2.3.1.54 | (pflA and pflB) or (pflA and tdcE) or (pflD and pflC) or ((pflA and pflB) and grcA) | -
OAADC: oxaloacetate decarboxylase | H+ + Oxaloacetate -> CO2 + Pyruvate | cytosol | 4.1.1.3 | eda | -